Recon4_OVCA (SysBioChalmers/EnzymeConstrained_humanModels): Serotonin and melatonin biosynthesis
Organism: Homo sapiens
12 reactions and 26 genes.

- O2 + tetrahydrobiopterin + tryptophan -> 4alpha-hydroxytetrahydrobiopterin + 5-hydroxy-L-tryptophan in the cytosol. HMR_4537 (EC 1.14.16.4), encoded by TPH1.
- 5-hydroxy-L-tryptophan -> CO2 + serotonin in the cytosol. HMR_4545 (EC 4.1.1.28), encoded by DDC.
- acetyl-CoA + serotonin -> CoA + N-acetyl-serotonin in the cytosol. HMR_4546 (EC 2.3.1.87), encoded by AANAT.
- N-acetyl-serotonin + SAM -> melatonin + SAH in the cytosol. HMR_4547 (EC 2.1.1.4), encoded by ENSG00000196433.
- 6-hydroxymelatonin + H+ <-> hydroxide + melatonin in the cytosol. HMR_4548 (EC 1.14.14.1), encoded by CYP1B1 or CYP1A1 or CYP1A2.
- melatonin + O2 -> formyl-N-acetyl-5-methoxykynurenamine in the cytosol. HMR_4550 (EC 1.13.11.52), encoded by IDO1 or IDO2.
- H2O + O2 + serotonin -> 5-hydroxyindoleacetaldehyde + H2O2 + NH3 in the cytosol. HMR_4558 (EC 1.4.3.4), encoded by MAOB or MAOA.
- 5-hydroxyindoleacetaldehyde + H2O + NAD+ -> 5-hydroxyindoleacetate + H+ + NADH in the cytosol. HMR_4559 (EC 1.2.1.3), encoded by ALDH3A2 or ALDH2 or ALDH1B1 or ALDH9A1 or ALDH7A1.
- 5-hydroxyindoleacetate + SAM -> 5-methoxyindoleacetate + SAH in the cytosol. HMR_4564 (EC 2.1.1.4), encoded by ENSG00000196433.
- 5-hydroxyindoleacetaldehyde + H2O + O2 -> 5-hydroxyindoleacetate + H2O2 in the cytosol. HMR_4560 (EC 1.2.3.1), encoded by AOX1.
- 5-hydroxyindoleacetaldehyde + H+ + NADPH <-> 5-hydroxytryptophol + NADP+ in the cytosol. HMR_4561 (EC 1.1.1.1), encoded by ADHFE1 or ADH6 or ADH1A or ADH7 or ADH1B or ADH5 or ADH1C.
- 5-hydroxytryptophol + SAM -> 5-methoxytryptophol + SAH in the cytosol. HMR_4563 (EC 2.1.1.6), encoded by COMT or LRRC51.